One subsystem of Generated by homology with MetaCyc database (JunGeng/Microbiota-D3), a genome-scale metabolic model of Acidaminococcus intestini: 3 reactions and 3 genes.

1. cysteine desulfurase;L-cysteine:[protein cysteine] sulfurtransferase
   L-cysteine + -Cys- => L-alanine + C15812  (system)
   Genes: NQ562_RS00330 [WP_009015738.1]

2. tRNA-specific 2-thiouridylase, EC 2.8.1.13
   ATP + A(H2) + TusE-S-sulfanylcysteine + a tRNA uridine34 => AMP + an oxidized electron carrier + diphosphate + H+ + TusE-L-cysteine + a 2-thiouridine in tRNA  (system)
   Genes: mnmA [WP_009015736.1]

3. 5-carboxymethylaminomethyluridine-tRNA synthase
   an oxidized electron carrier + glycine + GTP + (-)CH2H4folate + H2O + a 2-thiouridine in tRNA => DIHYDROFOLATE-GLU-N + A(H2) + GDP + 2 H+ + phosphate + a 5-carboxymethylaminomethyl-2-thiouridine34 in tRNA  (system)
   Genes: mnmG [WP_009015004.1]

Genes: NQ562_RS00330, mnmA, mnmG

Subsystem: tRNA-uridine 2-thiolation (bacteria)